AGORA2 Streptococcus agalactiae BSU260: Nucleotide salvage pathway
Organism: Streptococcus agalactiae BSU260
4 reactions and 8 genes.

reaction | equation | compartment | EC | gene rule | PMID
Adenine Phosphoribosyltransferase | Adenine + 5-Phospho-alpha-D-ribose 1-diphosphate -> AMP + Diphosphate | cytosol | 2.4.2.7, 2.4.2.8 | SAG0100_RS121395 or QOR44_RS06015 | -
Guanine Phosphoribosyltransferase | Guanine + 5-Phospho-alpha-D-ribose 1-diphosphate -> GMP + Diphosphate | cytosol | 2.4.2.22, 2.4.2.7, 2.4.2.8 | hpt or SAG0100_RS119400 | -
Hypoxanthine Phosphoribosyltransferase (Hypoxanthine) | Hypoxanthine + 5-Phospho-alpha-D-ribose 1-diphosphate -> IMP + Diphosphate | cytosol | 2.4.2.8 | hpt or SAG0100_RS119400 | -
uracil phosphoribosyltransferase | 5-Phospho-alpha-D-ribose 1-diphosphate + uracil -> Diphosphate + UMP | cytosol | 2.4.2.9 | (SAG0100_RS111795 or QOR44_RS02145 or upp or SAG0100_RS112785) and SAG0100_RS111795 | -